Lysine biosynthesis in Wolbachia endosymbiont of Drosophila simulans wHa
Subsystem of Path2Models BMID000000142463, a genome-scale metabolic model of Wolbachia endosymbiont of Drosophila simulans wHa. It holds 12 reactions and 12 genes.
The model assigns no subsystems; reactions are grouped by the KEGG pathway of their KEGG reaction, so a group may be only a fragment of its pathway. Arrows are two-way because the pipeline did not curate directions.

- ATP + L-aspartate(1-) <-> 4-phosphonato-L-aspartic acid(2-) + ADP in the intracellular. ATP:L-aspartate 4-phosphotransferase (EC 2.7.2.4), encoded by wHa_08020.
- H(+) + 4-phosphonato-L-aspartic acid(2-) + NADPH <-> L-aspartate 4-semialdehyde + NADP(+) + phosphate in the intracellular. L-Aspartate-4-semialdehyde:NADP+ oxidoreductase (phosphorylating) (EC 1.2.1.11), encoded by wHa_07970.
- pyruvate + L-aspartate 4-semialdehyde <-> H(+) + H2O + (4S)-4-hydroxy-2,3,4,5-tetrahydro-(2S)-dipicolinate in the intracellular. L-aspartate-4-semialdehyde hydro-lyase [adding pyruvate and cyclizing; (2S,4S)-4-hydroxy-2,3,4,5-tetrahydrodipicolinate-forming] (EC 4.3.3.-, 4.3.3.7), encoded by wHa_06590.
- H(+) + NADPH + (S)-2,3-dihydrodipicolinate <-> (S)-2,3,4,5-tetrahydrodipicolinate(2-) + NADP(+) in the intracellular. 2,3,4,5-Tetrahydrodipicolinate:NADP+ oxidoreductase (EC 1.3.1.26), encoded by wHa_04780.
- H(+) + NADH(2-) + (S)-2,3-dihydrodipicolinate <-> (S)-2,3,4,5-tetrahydrodipicolinate(2-) + NAD(+) in the intracellular. 2,3,4,5-Tetrahydrodipicolinate:NAD+ oxidoreductase (EC 1.3.1.26), encoded by wHa_04780.
- H2O + (S)-2,3,4,5-tetrahydrodipicolinate(2-) + succinyl-CoA(5-) <-> CoA + L-2-succinylamino-6-oxoheptanedioate(3-) in the intracellular. Succinyl-CoA:2,3,4,5-tetrahydropyridine-2,6-dicarboxylate N-succinyltransferase (EC 2.3.1.117), encoded by wHa_06050.
- L-2-succinylamino-6-oxoheptanedioate(3-) + L-glutamate <-> N-(3-carboxylatopropionyl)-LL-2,6-diaminopimelate(2-) + 2-oxoglutarate in the intracellular. N-Succinyl-L-2,6-diaminoheptanedioate:2-oxoglutarate amino-transferase (EC 2.6.1.17), encoded by wHa_04480 or wHa_10680.
- succinate(2-) + (2S,6S)-2,6-diaminopimelic acid dizwitterion <-> N-(3-carboxylatopropionyl)-LL-2,6-diaminopimelate(2-) + H2O in the intracellular. N-Succinyl-LL-2,6-diaminoheptanedioate amidohydrolase (EC 3.5.1.18), encoded by wHa_06680.
- H(+) + UDP-N-acetylmuramoyl-L-alanyl-D-glutamyl-6-carboxy-L-lysyl-D-alanyl-D-alanine + ADP + phosphate <-> UDP-N-acetylmuramoyl-L-alanyl-D-gamma-glutamyl-meso-2,6-diaminoheptanedioate(4-) + ATP + D-alanyl-D-alanine in the intracellular. UDP-N-acetylmuramoyl-L-alanyl-D-glutamyl-meso-2,6-diaminoheptanedioate:D-alanyl-D-alanine ligase(ADP-forming) (EC 6.3.2.10, 6.3.2.15), encoded by wHa_09460.
- H(+) + UDP-N-acetylmuramoyl-L-alanyl-D-gamma-glutamyl-meso-2,6-diaminoheptanedioate(4-) + ADP + phosphate <-> ATP + meso-2,6-diaminopimelic acid dizwitterion + UDP-N-acetylmuramoyl-L-alanyl-D-glutamate(4-) in the intracellular. UDP-N-acetylmuramoyl-L-alanyl-D-glutamate:(L)-meso-2,6-diaminoheptanedioate gamma-ligase (ADP-forming) (EC 6.3.2.13), encoded by wHa_07770.
- (2S,6S)-2,6-diaminopimelic acid dizwitterion <-> meso-2,6-diaminopimelic acid dizwitterion in the intracellular. LL-2,6-Diaminoheptanedioate 2-epimerase (EC 5.1.1.7), encoded by wHa_10090.
- H2O + but-1-ene-1,2,4-tricarboxylate <-> (2R)-homocitrate in the intracellular. 2-Hydroxybutane-1,2,4-tricarboxylate hydro-lyase (EC 4.2.1.114, 4.2.1.36, 4.2.1.79), encoded by wHa_01260.

Genes: wHa_08020, wHa_07970, wHa_09460, wHa_06590, wHa_04780, wHa_06050, wHa_04480, wHa_10680, wHa_06680, wHa_10090, wHa_07770, wHa_01260